Reactions with no subsystem in an organism or community that the file does not name (part 2 of 2)
Subsystem of PlantCoreMetabolism v2.0.0 (cropsinsilico/tissue-specific-FBA-models), a genome-scale metabolic model of an organism or community that the file does not name. It holds 455 reactions.

183. RXN-12002
   0.9 ATP + 0.1 aATP + 0.29 H+ + UMP -> 0.19 aUDP + 0.81 UDP + 0.2 aADP + 0.8 ADP  (plastid)

184. UDPREDUCT-RXN:NIL, EC 1.17.4.1
   0.19 aUDP + Reduced thioredoxin + 0.81 UDP -> Oxidized thioredoxin + H2O + 0.81 dUDP + 0.19 dUDP  (plastid)

185. DUDPKIN-RXN:NIL, EC 2.7.4.6
   0.19 dUDP + 0.1 aATP + 0.81 dUDP + 0.9 ATP + 0.1 H+ -> 0.81 dUTP + 0.2 aADP + 0.19 dUTP + 0.8 ADP  (plastid)

186. DUTP-PYROP-RXN:dUTP pyrophosphatase, EC 3.6.1.23
   0.81 dUTP + H2O + 0.19 dUTP -> 1.64 H+ + 0.55 PPi + dUMP + 0.45 bPPI  (plastid)

187. dUMP_pc
   dUMP [plastid] <-> dUMP [cytoplasm]

188. dUMP_mc
   dUMP [mitochondrion] <-> dUMP [cytoplasm]

189. plastidic HS diffusion
   H2S [plastid] + 0.15 H+ [cytoplasm] <-> 0.15 bHS [cytoplasm] + 0.85 H2S [cytoplasm]

190. Nitrate_ec
   Nitrate [extracellular] + 2 H+ [extracellular] -> Nitrate [cytoplasm] + 2 H+ [cytoplasm]

191. NITRATE_PROTON_rev_vc
   H+ [vacuole] + 2 Nitrate [cytoplasm] -> 2 Nitrate [vacuole] + H+ [cytoplasm]

192. NITRATE_vc
   Nitrate [vacuole] -> Nitrate [cytoplasm]

193. RXN0-2301:NIL, EC 1.3.99.10
   UBIQUINONE [mitochondrion innermembrane interacting with cristal space] + ISOVALERYL-COA [mitochondrion] -> UBIQUINOL [mitochondrion innermembrane interacting with cristal space] + 3-METHYL-CROTONYL-COA [mitochondrion]

194. 2K-ADIPATE_mc
   2K-ADIPATE [mitochondrion] <-> 2K-ADIPATE [cytoplasm]

195. MALTODEXGLUCOSID-RXN:NIL, EC 3.2.1.20
   STARCH + H2O -> beta-D-Glucose  (plastid)

196. GLC_pc
   beta-D-Glucose [plastid] <-> beta-D-Glucose [cytoplasm]

197. MALTODEG-RXN:NIL
   MALTOSE <-> Heteroglycans + beta-D-Glucose  (cytoplasm)

198. GLC_PROTON_rev_vc
   beta-D-Glucose [cytoplasm] + H+ [vacuole] -> beta-D-Glucose [vacuole] + H+ [cytoplasm]

199. GLC_vc
   beta-D-Glucose [vacuole] -> beta-D-Glucose [cytoplasm]

200. GLUTARYL-COA-DEHYDROG-RXN
   UBIQUINONE [mitochondrion innermembrane interacting with cristal space] + GLUTARYL-COA [mitochondrion] -> GLUTACONYL-COA [mitochondrion] + UBIQUINOL [mitochondrion innermembrane interacting with cristal space]

201. RXN-9650:3-oxoacyl-[acyl-carrier protein] synthase, EC 2.3.1.41
   H+ + Hexanoyl_ACPs + MALONYL-COA -> 3 Oxo octanoyl ACPs + CARBON-DIOXIDE + CO-A  (plastid)

202. H_im
   H+ [mitochondrial intermembrane space] -> H+ [mitochondrion]

203. H2O_pc
   H2O [plastid] <-> H2O [cytoplasm]

204. RXN-14903
   L-Proline [mitochondrion] + UBIQUINONE [mitochondrion innermembrane interacting with inter membrane space] -> L-DELTA-PYRROLINE_5-CARBOXYLATE [mitochondrion] + H+ [cytoplasm] + UBIQUINOL [mitochondrion innermembrane interacting with inter membrane space]

205. ACETALD_mc
   Acetaldehyde [mitochondrion] <-> Acetaldehyde [cytoplasm]

206. 1.1.1.178-RXN
   2-METHYL-3-HYDROXY-BUTYRYL-COA [mitochondrion] + NAD [peroxisome] -> NADH [peroxisome] + 2-METHYL-ACETO-ACETYL-COA [mitochondrion] + H+ [peroxisome]

207. 2-METHYL-ACETO-ACETYL-COA_xc
   2-METHYL-ACETO-ACETYL-COA (2_METHYL_ACETO_ACETYL_COA_x) <-> 2-METHYL-ACETO-ACETYL-COA (2_METHYL_ACETO_ACETYL_COA_c)  (mitochondrion)

208. 2-METHYL-ACETO-ACETYL-COA_mc
   2-METHYL-ACETO-ACETYL-COA (2_METHYL_ACETO_ACETYL_COA_m) <-> 2-METHYL-ACETO-ACETYL-COA (2_METHYL_ACETO_ACETYL_COA_c)  (mitochondrion)

209. SUCCINATE_COA_LIGASE_GDP_FORMING_RXN_m
   0.8 aGDP + SUC-COA + 0.2 GDP + Pi -> CO-A + 0.7 H+ + 0.9 GTP + 0.1 aGTP + Succinate  (mitochondrion)

210. HYPO GGPP biosynthesis
   0.21 CPD-4211 + 0.79 CPD-4211 + 0.63 DELTA3-ISOPENTENYL-PP + 2.37 DELTA3-ISOPENTENYL-PP -> 1.98 H+ + 1.65 PPi + 0.21 GERANYLGERANYL-PP + 0.79 GERANYLGERANYL-PP + 1.35 bPPI  (plastid)

211. HYPO lycopene biosynthesis
   1.58 GERANYLGERANYL-PP + 4 PLASTOQUINONE + 0.42 GERANYLGERANYL-PP -> 4 PLASTOQUINOL_1 + CPD1F-114 + 0.9 bPPI + 1.1 PPi + 1.32 H+  (plastid)

212. PLASTOQUINOL--PLASTOCYANIN-REDUCTASE-RXN:Plastoquinol--plastocyanin reductase, EC 1.10.99.1
   2 H+ [plastid] + PLASTOQUINOL_1 [plastid] + 2 Oxidized_Plastocyanins [plastid] -> 2 Plastocyanin_Reduced [plastid] + PLASTOQUINONE [plastid] + 4 H+ [thylakoid]

213. Ferredoxin_Plastoquinone_Reductase_p
   2 H+ + PLASTOQUINONE + 2 Reduced_ferredoxins -> PLASTOQUINOL_1 + 2 Oxidized_ferredoxins  (plastid)

214. Plastoquinol_Oxidase_p
   2 PLASTOQUINOL_1 + OXYGEN-MOLECULE -> 2 PLASTOQUINONE + 2 H2O  (plastid)

215. NADPH_Dehydrogenase_p
   2 Reduced_ferredoxins [plastid] + PLASTOQUINONE [plastid] + 6 H+ [plastid] -> PLASTOQUINOL_1 [plastid] + 2 Oxidized_ferredoxins [plastid] + 4 H+ [thylakoid]

216. HYPO phytol biosynthesis
   3 NADPH + 2.34 H+ + 0.21 GERANYLGERANYL-PP + 0.79 GERANYLGERANYL-PP + H2O -> 3 NADP + Phytol + 0.45 bPPI + 0.55 PPi  (plastid)

217. HYPO Phytol -greater_than Phytenate
   Phytol + H2O + 2 NAD -> CPD-14927 + 2 NADH + 3 H+  (plastid)

218. Phytenate transport
   CPD-14927 [plastid] <-> CPD-14927 [cytoplasm]

219. Phytenate transport
   CPD-14927 [peroxisome] <-> CPD-14927 [cytoplasm]

220. RXN0-5330:NADH dehydrogenase (ubiquinone), EC 1.6.5.-
   UBIQUINONE [mitochondrion innermembrane interacting with cristal space] + NADPH [mitochondrion] + H+ [mitochondrion] -> NADP [mitochondrion] + UBIQUINOL [mitochondrion innermembrane interacting with cristal space]

221. GLYCOLLATE_pc
   Glycolate [plastid] <-> Glycolate [cytoplasm]

222. GLYCERATE_GLYCOLLATE_pc
   Glycolate [plastid] + Glycerate [cytoplasm] <-> Glycerate [plastid] + Glycolate [cytoplasm]

223. Glycolate_xc
   Glycolate [peroxisome] <-> Glycolate [cytoplasm]

224. RXN-9654:3-oxoacyl-[acyl-carrier protein] synthase, EC 2.3.1.41
   Myristoyl_ACPs + MALONYL-COA + H+ -> CARBON-DIOXIDE + CO-A + 3 oxo palmitoyl ACPs  (plastid)

225. MALATE-DEHYDROGENASE-NADP-RXN
   OXALACETIC_ACID + NADPH + H+ -> NADP + L-Malate  (plastid)

226. CYS_mc
   0.92 L-Cysteine [mitochondrion] + 0.08 CYS [mitochondrion] + 0.08 H+ [mitochondrion] <-> L-Cysteine [cytoplasm]

227. CYS_PROTON_vc
   H+ [vacuole] + L-Cysteine [cytoplasm] -> L-Cysteine [vacuole] + H+ [cytoplasm]

228. CYS_PROTON_rev_vc
   H+ [vacuole] + L-Cysteine [vacuole] -> L-Cysteine [cytoplasm] + H+ [cytoplasm]

229. sCYS_biomass
   L-Cysteine [cytoplasm] -> sCYS [biomass]

230. RXN0-5330:NADH dehydrogenase (ubiquinone), EC 1.6.5.-
   UBIQUINONE [mitochondrion innermembrane interacting with inter membrane space] + NADPH [mitochondrion] + H+ [mitochondrion] -> NADP [mitochondrion] + UBIQUINOL [mitochondrion innermembrane interacting with inter membrane space]

231. NITRITE_pc
   H+ [cytoplasm] + Nitrite [cytoplasm] -> Nitrite [plastid] + H+ [plastid]

232. DIACYLGLYCEROL_pr
   1,2-Diacyl-sn-glycerol [plastid] <-> 1,2-Diacyl-sn-glycerol [endoplasmic reticulum]

233. O2_ec
   OXYGEN-MOLECULE [extracellular] <-> OXYGEN-MOLECULE [cytoplasm]

234. RXN_12541_c
   2 OXYGEN-MOLECULE + 2 FeII -> 2 SUPER-OXIDE + 2 FeIII  (cytoplasm)

235. O2_mc
   OXYGEN-MOLECULE [mitochondrion] <-> OXYGEN-MOLECULE [cytoplasm]

236. O2_pc
   OXYGEN-MOLECULE [plastid] <-> OXYGEN-MOLECULE [cytoplasm]

237. RXN0-1483:Ferroxidase, EC 1.16.3.1
   4 H+ + OXYGEN-MOLECULE + 4 FeII -> 4 FeIII + 2 H2O  (cytoplasm)

238. O2_xc
   OXYGEN-MOLECULE [peroxisome] <-> OXYGEN-MOLECULE [cytoplasm]

239. NADPHoxc_tx
   NADPH + H+ + 0.5 OXYGEN-MOLECULE -> NADP + H2O  (cytoplasm)

240. Protein_Polymerisation_c
   0.7 aGTP + 1.3 GTP + 2 H2O -> 0.6 aPi + aGDP + 1.1 H+ + Protein polymerisation cost + GDP + 1.4 Pi  (cytoplasm)

241. Pi_ec
   3 H+ [extracellular] + Pi [extracellular] -> 0.3 aPi [cytoplasm] + 2.7 H+ [cytoplasm] + 0.7 Pi [cytoplasm]

242. Mehler_Reaction_p
   Reduced_ferredoxins + OXYGEN-MOLECULE -> SUPER-OXIDE + Oxidized_ferredoxins  (plastid)

243. UREA_mc
   Urea [mitochondrion] <-> Urea [cytoplasm]

244. Ca_ec
   CAII [extracellular] -> CAII [cytoplasm]

245. CA2_rev_vc
   CAII [cytoplasm] + 3 H+ [vacuole] -> 3 H+ [cytoplasm] + CAII [vacuole]

246. Ca_biomass
   CAII [vacuole] -> Ca [biomass]

247. LEU_mc
   L-Leucine [mitochondrion] <-> L-Leucine [cytoplasm]

248. LEU_pc
   L-Leucine [plastid] <-> L-Leucine [cytoplasm]

249. LEU_PROTON_vc
   H+ [vacuole] + L-Leucine [cytoplasm] -> L-Leucine [vacuole] + H+ [cytoplasm]

250. LEU_PROTON_rev_vc
   H+ [vacuole] + L-Leucine [vacuole] -> H+ [cytoplasm] + L-Leucine [cytoplasm]

251. sLEU_biomass
   L-Leucine [cytoplasm] -> sLEU [biomass]

252. NH3_pc
   NH3 [plastid] <-> NH3 [cytoplasm]

253. 3_HYDROXY_PROPIONATE_mc
   3-HYDROXY-PROPIONATE [mitochondrion] <-> 3-HYDROXY-PROPIONATE [cytoplasm]

254. 3_HYDROXY_PROPIONATE_xc
   3-HYDROXY-PROPIONATE [peroxisome] <-> 3-HYDROXY-PROPIONATE [cytoplasm]

255. 2-METHYLACYL-COA-DEHYDROGENASE-RXN:2-methylacyl-CoA dehydrogenase, EC 1.3.99.12
   UBIQUINONE [mitochondrion innermembrane interacting with cristal space] + 2-METHYL-BUTYRYL-COA [mitochondrion] -> CPD-1083 [mitochondrion] + UBIQUINOL [mitochondrion innermembrane interacting with cristal space]

256. LYS_pc
   L-Lysine [plastid] <-> L-Lysine [cytoplasm]

257. LYS_PROTON_vc
   H+ [vacuole] + L-Lysine [cytoplasm] -> L-Lysine [vacuole] + H+ [cytoplasm]

258. LYS_PROTON_rev_vc
   H+ [vacuole] + L-Lysine [vacuole] -> L-Lysine [cytoplasm] + H+ [cytoplasm]

259. LYS_ORNITHINE_mc
   L-Lysine [mitochondrion] + L-ORNITHINE [cytoplasm] <-> L-ORNITHINE [mitochondrion] + L-Lysine [cytoplasm]

260. ARG_LYS_mc
   L-Lysine [cytoplasm] + L-Arginine [mitochondrion] <-> L-Lysine [mitochondrion] + L-Arginine [cytoplasm]

261. ARG_PROTON_vc
   H+ [vacuole] + L-Arginine [cytoplasm] -> L-Arginine [vacuole] + H+ [cytoplasm]

262. ARG_PROTON_rev_vc
   L-Arginine [vacuole] + H+ [vacuole] -> L-Arginine [cytoplasm] + H+ [cytoplasm]

263. ARG_HIS_mc
   L-Arginine [mitochondrion] + L-Histidine [cytoplasm] <-> L-Histidine [mitochondrion] + L-Arginine [cytoplasm]

264. ARG_pc
   0.07 ARG [plastid] + 0.93 L-Arginine [plastid] + 0.07 H+ [plastid] <-> L-Arginine [cytoplasm]

265. ARG_CITRULLINE_mc
   L-Arginine [mitochondrion] + L-CITRULLINE [cytoplasm] <-> L-Arginine [cytoplasm] + L-CITRULLINE [mitochondrion]

266. ARG_ORNITHINE_mc
   L-Arginine [mitochondrion] + L-ORNITHINE [cytoplasm] <-> L-ORNITHINE [mitochondrion] + L-Arginine [cytoplasm]

267. ARG_mc
   L-Arginine [mitochondrion] <-> L-Arginine [cytoplasm]

268. sARG_biomass
   L-Arginine [cytoplasm] -> sARG [biomass]

269. HIS_ORNITHINE_mc
   L-Histidine [mitochondrion] + L-ORNITHINE [cytoplasm] <-> L-ORNITHINE [mitochondrion] + L-Histidine [cytoplasm]

270. HIS_CITRULLINE_mc
   L-Histidine [mitochondrion] + L-CITRULLINE [cytoplasm] <-> L-CITRULLINE [mitochondrion] + L-Histidine [cytoplasm]

271. HIS_PROTON_vc
   H+ [vacuole] + L-Histidine [cytoplasm] -> bHIS [vacuole]

272. HIS_PROTON_rev_vc
   bHIS [vacuole] + H+ [vacuole] -> 2 H+ [cytoplasm] + L-Histidine [cytoplasm]

273. HIS_pc
   L-Histidine [plastid] <-> L-Histidine [cytoplasm]

274. sHIS_biomass
   L-Histidine [cytoplasm] -> sHIS [biomass]

275. ORNITHINE_CITRULLINE_mc
   L-ORNITHINE [mitochondrion] + L-CITRULLINE [cytoplasm] <-> L-ORNITHINE [cytoplasm] + L-CITRULLINE [mitochondrion]

276. ORNITHINE_CITRULLINE_pc
   L-ORNITHINE [plastid] + L-CITRULLINE [cytoplasm] <-> L-CITRULLINE [plastid] + L-ORNITHINE [cytoplasm]

277. L_CITRULLINE_pc
   L-CITRULLINE [plastid] <-> L-CITRULLINE [cytoplasm]

278. sLYS_biomass
   L-Lysine [cytoplasm] -> sLYS [biomass]

279. NADPHoxm_tx
   H+ + 0.5 OXYGEN-MOLECULE + NADPH -> NADP + H2O  (mitochondrion)

280. PALMITATE_xc
   Palmitate [peroxisome] <-> Palmitate [cytoplasm]

281. PALMITATE_pc
   Palmitate [plastid] <-> Palmitate [cytoplasm]

282. NH3_mc
   NH3 [mitochondrion] <-> NH3 [cytoplasm]

283. FUM_pc
   Fumarate [plastid] <-> Fumarate [cytoplasm]

284. sFUM_biomass
   Fumarate [cytoplasm] -> sFUM [biomass]

285. FUM_PROTON_vc
   Fumarate [cytoplasm] + 2 H+ [vacuole] <-> 0.08 aFUM [vacuole] + 1.92 H+ [cytoplasm] + 0.92 Fumarate [vacuole]

286. PHOSPHORYL-CHOLINE_mc
   PHOSPHORYL-CHOLINE [mitochondrion] + 0.06 H+ [cytoplasm] <-> 0.94 PHOSPHORYL-CHOLINE [cytoplasm] + 0.06 PHOSPHORYL-CHOLINE [cytoplasm]

287. H_xc
   H+ [peroxisome] <-> H+ [cytoplasm]

288. Mg_ec
   MGII [extracellular] -> MGII [cytoplasm]

289. MG2_rev_vc
   MGII [cytoplasm] + 2 H+ [vacuole] -> MGII [vacuole] + 2 H+ [cytoplasm]

290. Mg_biomass
   MGII [vacuole] -> Mg [biomass]

291. dTMP_mc
   dTMP [mitochondrion] <-> dTMP [cytoplasm]

292. THF_pc
   Tetrahydrofolate [plastid] <-> Tetrahydrofolate [cytoplasm]

293. THF_mc
   Tetrahydrofolate [mitochondrion] <-> Tetrahydrofolate [cytoplasm]

294. RXN0-5330:NADH dehydrogenase (ubiquinone), EC 1.6.5.-
   UBIQUINONE [mitochondrion innermembrane interacting with inter membrane space] + H+ [cytoplasm] + NADH [cytoplasm] -> UBIQUINOL [mitochondrion innermembrane interacting with inter membrane space] + NAD [cytoplasm]

295. TRP_pc
   L-Tryptophan [plastid] <-> L-Tryptophan [cytoplasm]

296. TRP_PROTON_vc
   L-Tryptophan [cytoplasm] + H+ [vacuole] -> H+ [cytoplasm] + L-Tryptophan [vacuole]

297. TRP_PROTON_rev_vc
   L-Tryptophan [vacuole] + H+ [vacuole] -> L-Tryptophan [cytoplasm] + H+ [cytoplasm]

298. sTRP_biomass
   L-Tryptophan [cytoplasm] -> sTRP [biomass]

299. GLYCEROL_3P_pc
   GLYCEROL-3P [plastid] <-> GLYCEROL-3P [cytoplasm]

300. GLYCEROL 3P pc
   GLYCEROL-3P [mitochondrion] <-> GLYCEROL-3P [cytoplasm]

301. RXN0-5260:Glycerol-3-phosphate dehydrogenase, EC 1.1.5.3
   UBIQUINONE [mitochondrion innermembrane interacting with inter membrane space] + GLYCEROL-3P [cytoplasm] -> DIHYDROXY-ACETONE-PHOSPHATE [cytoplasm] + UBIQUINOL [mitochondrion innermembrane interacting with inter membrane space]

302. Glycerol_biomass
   GLYCEROL-3P [cytoplasm] -> Glycerol [biomass]

303. INORGPYROPHOSPHAT-RXN:Inorganic pyrophosphatase, EC 3.6.1.1
   H2O + 0.45 PPI + 0.55 PPi -> 0.55 H+ + 2 Pi  (mitochondrion)

304. GLC_ec
   beta-D-Glucose [extracellular] + H+ [extracellular] -> beta-D-Glucose [cytoplasm] + H+ [cytoplasm]

305. RXN-9653:3-oxoacyl-[acyl-carrier protein] synthase, EC 2.3.1.41
   MALONYL-COA + Dodecanoyl_ACPs + H+ -> CARBON-DIOXIDE + 3 oxo myristoyl ACPs + CO-A  (plastid)

306. AMP_pc
   AMP [plastid] <-> AMP [cytoplasm]

307. ILE_pc
   L-Isoleucine [plastid] <-> L-Isoleucine [cytoplasm]

308. ILE_mc
   L-Isoleucine [mitochondrion] <-> L-Isoleucine [cytoplasm]

309. ILE_PROTON_vc
   L-Isoleucine [cytoplasm] + H+ [vacuole] -> L-Isoleucine [vacuole] + H+ [cytoplasm]

310. ILE_PROTON_rev_vc
   H+ [vacuole] + L-Isoleucine [vacuole] -> H+ [cytoplasm] + L-Isoleucine [cytoplasm]

311. sILE_biomass
   L-Isoleucine [cytoplasm] -> sILE [biomass]

312. SERINE-GLYOXYLATE-AMINOTRANSFERASE-RXN:Serine--glyoxylate aminotransferase, EC 2.6.1.45
   L-Serine + Glyoxalate -> OH-PYR + Glycine  (peroxisome)

313. GLY_xc
   Glycine [peroxisome] <-> Glycine [cytoplasm]

314. GLY_PROTON_vc
   H+ [vacuole] + Glycine [cytoplasm] -> Glycine [vacuole] + H+ [cytoplasm]

315. GLY_PROTON_rev_vc
   Glycine [vacuole] + H+ [vacuole] -> H+ [cytoplasm] + Glycine [cytoplasm]

316. GLY_mc
   Glycine [mitochondrion] <-> Glycine [cytoplasm]

317. GLY_pc
   Glycine [plastid] <-> Glycine [cytoplasm]

318. sGLY_biomass
   Glycine [cytoplasm] -> sGLY [biomass]

319. HYDROXYPYRUVATE_REDUCTASE_RXN_NAD_x
   OH-PYR + H+ + NADH -> Glycerate + NAD  (peroxisome)

320. Glycerate_xc
   Glycerate [peroxisome] <-> Glycerate [cytoplasm]

321. GLUTACONYL-COA-DECARBOXYLASE-RXN
   GLUTACONYL-COA + H+ -> CARBON-DIOXIDE + CROTONYL-COA  (peroxisome)

322. 3-HYDROXBUTYRYL-COA-DEHYDRATASE-RXN:NIL, EC 4.2.1.55
   H2O + CROTONYL-COA -> CPD-650  (peroxisome)

323. BHBDCLOS-RXN:NIL, EC 1.1.1.35
   NAD + CPD-650 -> H+ + NADH + ACETOACETYL-COA  (peroxisome)

324. PHOSPHORYL-ETHANOLAMINE_mc
   0.04 PHOSPHORYL-ETHANOLAMINE [mitochondrion] + 0.09 H+ [cytoplasm] + 0.96 PHOSPHORYL-ETHANOLAMINE [mitochondrion] <-> 0.13 PHOSPHORYL-ETHANOLAMINE [cytoplasm] + 0.87 PHOSPHORYL-ETHANOLAMINE [cytoplasm]

325. RXN-9651:3-oxoacyl-[acyl-carrier protein] synthase, EC 2.3.1.41
   Octanoyl_ACPs + H+ + MALONYL-COA -> 3 oxo decanoyl ACPs + CARBON-DIOXIDE + CO-A  (plastid)

326. RXN0-5330:NADH dehydrogenase (ubiquinone), EC 1.6.5.-
   H+ [mitochondrion] + UBIQUINONE [mitochondrion innermembrane interacting with inter membrane space] + NADH [mitochondrion] -> NAD [mitochondrion] + UBIQUINOL [mitochondrion innermembrane interacting with inter membrane space]

327. SO4_ec
   Sulfate [extracellular] + 3 H+ [extracellular] -> Sulfate [cytoplasm] + 3 H+ [cytoplasm]

328. SO4_pc
   Sulfate [plastid] <-> Sulfate [cytoplasm]

329. RXN0-5330:NADH dehydrogenase (ubiquinone), EC 1.6.5.-
   H+ [mitochondrion] + NADH [mitochondrion] + UBIQUINONE [mitochondrion innermembrane interacting with cristal space] -> NAD [mitochondrion] + UBIQUINOL [mitochondrion innermembrane interacting with cristal space]

330. THR_pc
   L-Threonine [plastid] <-> L-Threonine [cytoplasm]

331. THR_PROTON_vc
   H+ [vacuole] + L-Threonine [cytoplasm] -> H+ [cytoplasm] + L-Threonine [vacuole]

332. THR_PROTON_rev_vc
   L-Threonine [vacuole] + H+ [vacuole] -> L-Threonine [cytoplasm] + H+ [cytoplasm]

333. sTHR_biomass
   L-Threonine [cytoplasm] -> sTHR [biomass]

334. MET_pc
   L-Methionine [plastid] <-> L-Methionine [cytoplasm]

335. MET_PROTON_vc
   L-Methionine [cytoplasm] + H+ [vacuole] -> L-Methionine [vacuole] + H+ [cytoplasm]

336. MET_PROTON_rev_vc
   H+ [vacuole] + L-Methionine [vacuole] -> L-Methionine [cytoplasm] + H+ [cytoplasm]

337. sMET_biomass
   L-Methionine [cytoplasm] -> sMET [biomass]

338. Xylan_biomass
   XYLAN [cytoplasm] -> Xylan [biomass]

339. RXN-8001:NIL, EC 1.1.1.23
   H2O + L-Histidinol + 2 NAD -> 2 NADH + 3 H+ + L-Histidine  (plastid)

340. NH4_ec
   NH3 [extracellular] -> NH3 [cytoplasm]

341. ACET_xc
   Acetate [peroxisome] <-> Acetate [cytoplasm]

342. ACET_mc
   Acetate [mitochondrion] <-> Acetate [cytoplasm]

343. ACET_pc
   Acetate [plastid] <-> Acetate [cytoplasm]

344. K_ec
   KI [extracellular] + H+ [extracellular] -> KI [cytoplasm] + H+ [cytoplasm]

345. K_rev_vc
   H+ [vacuole] + KI [cytoplasm] -> KI [vacuole] + H+ [cytoplasm]

346. K_biomass
   KI [vacuole] -> K [biomass]

347. HOMO_CYS_pc
   HOMO-CYS [plastid] <-> HOMO-CYS [cytoplasm]

348. MDA-FD-Ascorbate_p
   CPD-318 + Reduced_ferredoxins + H+ -> Oxidized_ferredoxins + L-Ascorbate  (plastid)

349. L-ASCORBATE-PEROXIDASE-RXN:L-ascorbate peroxidase, EC 1.11.1.11
   L-Ascorbate + HYDROGEN-PEROXIDE -> 2 H2O + L-DEHYDRO-ASCORBATE  (plastid)

350. OROTATE-REDUCTASE-NADH-RXN
   DI-H-OROTATE + NAD -> NADH + Orotate + 2 H+  (plastid)

351. VAL_mc
   L-Valine [mitochondrion] <-> L-Valine [cytoplasm]

352. VAL_PROTON_vc
   L-Valine [cytoplasm] + H+ [vacuole] -> L-Valine [vacuole] + H+ [cytoplasm]

353. VAL_PROTON_rev_vc
   H+ [vacuole] + L-Valine [vacuole] -> L-Valine [cytoplasm] + H+ [cytoplasm]

354. VAL_pc
   L-Valine [plastid] <-> L-Valine [cytoplasm]

355. sVAL_biomass
   L-Valine [cytoplasm] -> sVAL [biomass]

356. 10_FORMYL_THF_pc
   10-FORMYL-THF [plastid] <-> 10-FORMYL-THF [cytoplasm]

357. RXN-9648:3-oxoacyl-[acyl-carrier protein] synthase, EC 2.3.1.41
   Butanoyl_ACPs + H+ + MALONYL-COA -> CARBON-DIOXIDE + CO-A + 3 oxo hexanoyl ACPs  (plastid)

358. FORMATE_mc
   Formate [mitochondrion] <-> Formate [cytoplasm]

359. FORMATE_pc
   Formate [plastid] <-> Formate [cytoplasm]

360. H2O_ec
   H2O [extracellular] <-> H2O [cytoplasm]

361. TYR_pc
   L-Tyrosine [plastid] <-> L-Tyrosine [cytoplasm]

362. TYR_PROTON_vc
   L-Tyrosine [cytoplasm] + H+ [vacuole] -> H+ [cytoplasm] + L-Tyrosine [vacuole]

363. TYR_PROTON_rev_vc
   H+ [vacuole] + L-Tyrosine [vacuole] -> L-Tyrosine [cytoplasm] + H+ [cytoplasm]

364. sTYR_biomass
   L-Tyrosine [cytoplasm] -> sTYR [biomass]

365. PHE_pc
   L-Phenylalanine [plastid] <-> L-Phenylalanine [cytoplasm]

366. PHE_PROTON_vc
   L-Phenylalanine [cytoplasm] + H+ [vacuole] -> H+ [cytoplasm] + L-Phenylalanine [vacuole]

367. PHE_PROTON_rev_vc
   H+ [vacuole] + L-Phenylalanine [vacuole] -> L-Phenylalanine [cytoplasm] + H+ [cytoplasm]

368. sPHE_biomass
   L-Phenylalanine [cytoplasm] -> sPHE [biomass]

369. H2O_mc
   H2O [mitochondrion] <-> H2O [cytoplasm]

370. PREPHENATE_DEHYDROGENASE_NADP_RXN_p
   NADP + Prephenate -> NADPH + 0.18 P-HYDROXY-PHENYLPYRUVATE + CARBON-DIOXIDE + 0.82 P-HYDROXY-PHENYLPYRUVATE  (plastid)

371. RXN0-5330:NADH dehydrogenase (ubiquinone), EC 1.6.5.-
   UBIQUINONE [mitochondrion innermembrane interacting with inter membrane space] + NADPH [cytoplasm] + H+ [cytoplasm] -> UBIQUINOL [mitochondrion innermembrane interacting with inter membrane space] + NADP [cytoplasm]

372. RXN-14903
   L-Proline [mitochondrion] + UBIQUINONE [mitochondrion innermembrane interacting with cristal space] -> H+ [mitochondrion] + L-DELTA-PYRROLINE_5-CARBOXYLATE [mitochondrion] + UBIQUINOL [mitochondrion innermembrane interacting with cristal space]

373. SER_xc
   L-Serine [peroxisome] <-> L-Serine [cytoplasm]

374. SER_PROTON_vc
   L-Serine [cytoplasm] + H+ [vacuole] -> L-Serine [vacuole] + H+ [cytoplasm]

375. SER_PROTON_rev_vc
   L-Serine [vacuole] + H+ [vacuole] -> L-Serine [cytoplasm] + H+ [cytoplasm]

376. DSERDEAM-RXN:D-serine ammonia-lyase, EC 4.3.1.18
   L-Serine -> Pyruvate + NH3  (cytoplasm)

377. sSER_biomass
   L-Serine [cytoplasm] -> sSER [biomass]

378. SER_mc
   L-Serine [mitochondrion] <-> L-Serine [cytoplasm]

379. SER_pc
   L-Serine [plastid] <-> L-Serine [cytoplasm]

380. Photon_ep
   Photon [extracellular] -> Photon [plastid]

381. CELLULOSE-SYNTHASE-GDP-FORMING-RXN:Cellulose synthase (GDP-forming), EC 2.4.1.29
   GDP-D-GLUCOSE -> CELLULOSE + 0.5 aGDP + 0.5 H+ + 0.5 GDP  (cytoplasm)

382. Cellulose_biomass
   CELLULOSE [cytoplasm] -> Cellulose [biomass]

383. RXN-10773
   CELLULOSE + H2O -> beta-D-Glucose  (cytoplasm)

384. NADPHoxp_tx
   NADPH + 0.5 OXYGEN-MOLECULE + H+ -> NADP + H2O  (plastid)

385. 4_AMINO_BUTYRATE_mc
   4-AMINO-BUTYRATE [mitochondrion] <-> 4-AMINO-BUTYRATE [cytoplasm]

386. sGABA_biomass
   4-AMINO-BUTYRATE [cytoplasm] -> sGABA [biomass]

387. 4_AMINO_BUTYRATE_PROTON_vc
   4-AMINO-BUTYRATE [cytoplasm] + H+ [vacuole] -> 4-AMINO-BUTYRATE [vacuole] + H+ [cytoplasm]

388. 4_AMINO_BUTYRATE_PROTON_rev_vc
   4-AMINO-BUTYRATE [vacuole] + H+ [vacuole] -> 4-AMINO-BUTYRATE [cytoplasm] + H+ [cytoplasm]

389. Sucrose_ec
   H+ [extracellular] + Sucrose [extracellular] -> Sucrose [cytoplasm] + H+ [cytoplasm]

390. SUCROSE_PROTON_vc
   Sucrose [cytoplasm] + H+ [vacuole] -> Sucrose [vacuole] + H+ [cytoplasm]

391. RXN-1781
   Sucrose -> beta-D-Glucose + FRUCTAN  (vacuole)

392. SUCROSE_PROTON_rev_vc
   Sucrose [vacuole] + H+ [vacuole] -> Sucrose [cytoplasm] + H+ [cytoplasm]

393. sSUCROSE_biomass
   Sucrose [cytoplasm] -> sSUCROSE [biomass]

394. NH4_vc
   NH3 [vacuole] <-> NH3 [cytoplasm]

395. METHYLENE_THF_mc
   METHYLENE-THF [mitochondrion] <-> METHYLENE-THF [cytoplasm]

396. METHYLENE_THF_pc
   METHYLENE-THF [plastid] <-> METHYLENE-THF [cytoplasm]

397. SUCCINYL-COA-HYDROLASE-RXN:Succinyl-CoA hydrolase, EC 3.1.2.3
   H2O + SUC-COA -> CO-A + H+ + Succinate  (mitochondrion)

398. GMP_pc
   0.37 H+ [cytoplasm] + 0.5 GMP [plastid] + 0.5 GMP [plastid] <-> 0.19 aGMP [cytoplasm] + 0.75 GMP [cytoplasm] + 0.06 aGMP [cytoplasm]

399. RXN_14351_pc
   MALTOSE [plastid] -> MALTOSE [cytoplasm]

400. STEARIC_ACID_pc
   STEARIC-ACID [plastid] <-> STEARIC-ACID [cytoplasm]

401. STEARIC_ACID_xc
   STEARIC-ACID [peroxisome] <-> STEARIC-ACID [cytoplasm]

402. OLEATE_CPD_pc
   OLEATE-CPD [plastid] <-> OLEATE-CPD [cytoplasm]

403. OLEATE_CPD_xc
   OLEATE-CPD [peroxisome] <-> OLEATE-CPD [cytoplasm]

404. Octadecadienoate_pc
   Octadecadienoate [plastid] <-> Octadecadienoate [cytoplasm]

405. Octadecadienoate_xc
   Octadecadienoate [peroxisome] <-> Octadecadienoate [cytoplasm]

406. LINOLENIC_ACID_pc
   LINOLENIC_ACID [plastid] <-> LINOLENIC_ACID [cytoplasm]

407. LINOLENIC_ACID_xc
   LINOLENIC_ACID [peroxisome] <-> LINOLENIC_ACID [cytoplasm]

408. ARACHIDIC_ACID_pc
   ARACHIDIC_ACID [plastid] <-> ARACHIDIC_ACID [cytoplasm]

409. ARACHIDIC_ACID_xc
   ARACHIDIC_ACID [peroxisome] <-> ARACHIDIC_ACID [cytoplasm]

410. CPD_16709_pc
   CPD-16709 [plastid] <-> CPD-16709 [cytoplasm]

411. CPD_16709_xc
   CPD-16709 [peroxisome] <-> CPD-16709 [cytoplasm]

412. DOCOSANOATE_pc
   DOCOSANOATE [plastid] <-> DOCOSANOATE [cytoplasm]

413. DOCOSANOATE_xc
   DOCOSANOATE [peroxisome] <-> DOCOSANOATE [cytoplasm]

414. CPD_9245_pc
   CPD-9245 [plastid] <-> CPD-9245 [cytoplasm]

415. CPD_9245_xc
   CPD-9245 [peroxisome] <-> CPD-9245 [cytoplasm]

416. CPD_17412_pc
   CPD-17412 [plastid] <-> CPD-17412 [cytoplasm]

417. CPD_17412_xc
   CPD-17412 [peroxisome] <-> CPD-17412 [cytoplasm]

418. CPD_17291_pc
   CPD-17291 [plastid] <-> CPD-17291 [cytoplasm]

419. CPD_17291_xc
   CPD-17291 [peroxisome] <-> CPD-17291 [cytoplasm]

420. Fatty acyl ACP composition
   Palmitoyl_ACPs <-> Fatty-acid-ACP  (plastid)

421. Fatty_acid_mix_stem
   Palmitate -> Fatty-Acids  (plastid) Closed in the default model.

422. Fatty_Acids_pc
   Fatty-Acids [plastid] <-> Fatty-Acids [cytoplasm]

423. Fatty_acid_ACP_stem
   Palmitoyl_ACPs -> Fatty-acid-ACP  (plastid) Closed in the default model.

424. L_ASPARTATE_phloem_uptake
   L-ASPARTATE [ph] + H+ [extracellular] -> L-ASPARTATE [cytoplasm] + H+ [cytoplasm]

425. GLT_phloem_uptake
   L-Glutamate [ph] + H+ [extracellular] -> L-Glutamate [cytoplasm] + H+ [cytoplasm]

426. SUCROSE_phloem_uptake
   sSUCROSE [ph] + H+ [extracellular] -> Sucrose [cytoplasm] + H+ [cytoplasm]

427. TRP_phloem_uptake
   L-Tryptophan [ph] + H+ [extracellular] -> L-Tryptophan [cytoplasm] + H+ [cytoplasm]

428. L_ALPHA_ALANINE_phloem_uptake
   L-ALPHA-ALANINE [ph] + H+ [extracellular] -> L-ALPHA-ALANINE [cytoplasm] + H+ [cytoplasm]

429. L_ALPHA_ALANINE_PROTON_vc
   L-ALPHA-ALANINE [cytoplasm] + H+ [vacuole] -> L-ALPHA-ALANINE [vacuole] + H+ [cytoplasm]

430. L_ALPHA_ALANINE_PROTON_rev_vc
   H+ [vacuole] + L-ALPHA-ALANINE [vacuole] -> L-ALPHA-ALANINE [cytoplasm] + H+ [cytoplasm]

431. sALA_biomass
   L-ALPHA-ALANINE [cytoplasm] -> sALA [biomass]

432. ILE_phloem_uptake
   L-Isoleucine [ph] + H+ [extracellular] -> L-Isoleucine [cytoplasm] + H+ [cytoplasm]

433. VAL_phloem_uptake
   L-Valine [ph] + H+ [extracellular] -> L-Valine [cytoplasm] + H+ [cytoplasm]

434. GLN_phloem_uptake
   L-Glutamine [ph] + H+ [extracellular] -> L-Glutamine [cytoplasm] + H+ [cytoplasm]

435. GLC_phloem_uptake
   beta-D-Glucose [ph] + H+ [extracellular] -> beta-D-Glucose [cytoplasm] + H+ [cytoplasm]

436. ASN_phloem_uptake
   L-Asparagine [ph] + H+ [extracellular] -> L-Asparagine [cytoplasm] + H+ [cytoplasm]

437. ASN_PROTON_vc
   L-Asparagine [cytoplasm] + H+ [vacuole] -> L-Asparagine [vacuole] + H+ [cytoplasm]

438. ASN_PROTON_rev_vc
   L-Asparagine [vacuole] + H+ [vacuole] -> L-Asparagine [cytoplasm] + H+ [cytoplasm]

439. sASN_biomass
   L-Asparagine [cytoplasm] -> sASN [biomass]

440. CYS_phloem_uptake
   L-Cysteine [ph] + H+ [extracellular] -> L-Cysteine [cytoplasm] + H+ [cytoplasm]

441. FRU_phloem_uptake
   FRU [ph] + H+ [extracellular] -> FRU [cytoplasm] + H+ [cytoplasm]

442. FRU_PROTON_rev_vc
   FRU [cytoplasm] + H+ [vacuole] -> H+ [cytoplasm] + FRU [vacuole]

443. FRU_vc
   FRU [vacuole] -> FRU [cytoplasm]

444. HIS_phloem_uptake
   L-Histidine [ph] + H+ [extracellular] -> L-Histidine [cytoplasm] + H+ [cytoplasm]

445. GLY_phloem_uptake
   Glycine [ph] + H+ [extracellular] -> Glycine [cytoplasm] + H+ [cytoplasm]

446. LEU_phloem_uptake
   L-Leucine [ph] + H+ [extracellular] -> L-Leucine [cytoplasm] + H+ [cytoplasm]

447. PHE_phloem_uptake
   L-Phenylalanine [ph] + H+ [extracellular] -> L-Phenylalanine [cytoplasm] + H+ [cytoplasm]

448. THR_phloem_uptake
   L-Threonine [ph] + H+ [extracellular] -> L-Threonine [cytoplasm] + H+ [cytoplasm]

449. SER_phloem_uptake
   L-Serine [ph] + H+ [extracellular] -> L-Serine [cytoplasm] + H+ [cytoplasm]

450. 4_AMINO_BUTYRATE_phloem_uptake
   4-AMINO-BUTYRATE [ph] + H+ [extracellular] -> 4-AMINO-BUTYRATE [cytoplasm] + H+ [cytoplasm]

451. TYR_phloem_uptake
   L-Tyrosine [ph] + H+ [extracellular] -> L-Tyrosine [cytoplasm] + H+ [cytoplasm]

452. ARG_phloem_uptake
   L-Arginine [ph] + H+ [extracellular] -> L-Arginine [cytoplasm] + H+ [cytoplasm]

453. MET_phloem_uptake
   L-Methionine [ph] + H+ [extracellular] -> L-Methionine [cytoplasm] + H+ [cytoplasm]

454. PRO_phloem_uptake
   L-Proline [ph] + H+ [extracellular] -> L-Proline [cytoplasm] + H+ [cytoplasm]

455. LYS_phloem_uptake
   L-Lysine [ph] + H+ [extracellular] -> L-Lysine [cytoplasm] + H+ [cytoplasm]